# Nitrogen cycle - Haemophilus ducreyi
KEGG pathway hdu01310
Organism: Haemophilus ducreyi (Prokaryotes > Bacteria > other Gammaproteobacteria > Haemophilus)
Genes are placed on KEGG's reference pathway by orthology. The organism may not use every step.
Class: Pathway map

Dissimilatory nitrate reduction, nitrate => ammonia (module M00530, partly present)
1. Nitrate => Nitrite. Nitrite + Acceptor + H2O <=> Nitrate + Reduced acceptor (R00798, EC 1.7.99.-). Catalysed by nitrate reductase (cytochrome): napA (HD_0074); nitrate reductase (cytochrome), electron transfer subunit: napB (HD_0078). Alternatively: 2 Ferrocytochrome + Nitrate <=> 2 Ferricytochrome + Nitrite + H2O (R03071, EC 1.9.6.1). Catalysed by nitrate reductase (cytochrome): napA.
2. Nitrite => Ammonia. Ammonia + 2 H2O + 6 Ferricytochrome c <=> Nitrite + 6 Ferrocytochrome c + 6 H+ (R05712, EC 1.7.2.2). Catalysed by nitrite reductase (cytochrome c-552): nrfA (HD_0344).
